Folate biosynthesis in Saccharomyces cerevisiae S288C
Subsystem of The Consensus Genome-Scale Metabolic Model of Yeast (hongzhonglu/digital_cell_course), a genome-scale metabolic model of Saccharomyces cerevisiae S288C. It holds 13 reactions and 10 genes.

1. 4-amino-4-deoxychorismate synthase, EC 2.6.1.85
   chorismate + L-glutamine => 4-amino-4-deoxychorismate + L-glutamate  (cytoplasm)
   Genes: ABZ1 [YNR033W]
   KEGG R01716; MetaNetX MNXR95440

2. 4-aminobenzoate synthase, EC 4.1.3.38
   4-amino-4-deoxychorismate => 4-aminobenzoate + H+ + pyruvate  (cytoplasm)
   Genes: ABZ2 [YMR289W]
   KEGG R05553; MetaNetX MNXR95436

3. dihydrofolate synthase, EC 6.3.2.12
   7,8-dihydropteroate + ATP + L-glutamate => ADP + dihydrofolic acid + H+ + phosphate  (cytoplasm)
   Genes: FOL3 [YMR113W]
   Evidence: PMID 11731153
   KEGG R02237; MetaNetX MNXR140043
   Note: MetaNetX ID curated (PR #220)

4. dihydrofolate reductase, EC 1.5.1.3
   dihydrofolic acid + H+ + NADPH => NADP(+) + THF  (cytoplasm)
   Genes: DFR1 [YOR236W]
   KEGG R00939; MetaNetX MNXR97401

5. tetrahydrofolate:L-glutamate gamma-ligase (ADP-forming), EC 6.3.2.17
   ATP + L-glutamate + THF <=> 5,6,7,8-tetrahydrofolyl-L-glutamic acid + ADP + H+ + phosphate  (cytoplasm)
   Genes: RMA1 [YKL132C] or MET7 [YOR241W]
   Evidence: PMID 10799479, 21190580
   KEGG R00942; MetaNetX MNXR143412
   Note: MetaNetX ID curated (PR #220)

6. dihydroneopterin aldolase, EC 2.5.1.15, 2.7.6.3, 4.1.2.25
   7,8-dihydroneopterin => 2-amino-6-(hydroxymethyl)-7,8-dihydropteridin-4-ol + glycolaldehyde  (mitochondrion)
   Genes: FOL1 [YNL256W]
   KEGG R03504; MetaNetX MNXR97415

7. 2-amino-4-hydroxy-6-hydroxymethyldihydropteridine diphosphokinase, EC 2.5.1.15, 2.7.6.3, 4.1.2.25
   2-amino-6-(hydroxymethyl)-7,8-dihydropteridin-4-ol + ATP => (2-amino-4-hydroxy-7,8-dihydropteridin-6-yl)methyl trihydrogen diphosphate + AMP + H+  (mitochondrion)
   Genes: FOL1 [YNL256W]
   KEGG R03503; MetaNetX MNXR100694

8. dihydropteroate synthase, EC 2.5.1.15, 2.7.6.3, 4.1.2.25
   (2-amino-4-hydroxy-7,8-dihydropteridin-6-yl)methyl trihydrogen diphosphate + 4-aminobenzoate => 7,8-dihydropteroate + diphosphate  (mitochondrion)
   Genes: FOL1 [YNL256W]
   KEGG R03067; MetaNetX MNXR140085
   Note: MetaNetX ID curated (PR #220)

9. dihydropteroate synthase, EC 2.5.1.15, 2.7.6.3, 4.1.2.25
   2-amino-6-(hydroxymethyl)-7,8-dihydropteridin-4-ol + 4-aminobenzoate => 7,8-dihydropteroate + H2O  (mitochondrion)
   Genes: FOL1 [YNL256W]
   KEGG R03066; MetaNetX MNXR140386
   Note: MetaNetX ID curated (PR #220)

10. GTP cyclohydrolase I, EC 3.5.4.16
   GTP + H2O => 7,8-dihydroneopterin 3'-triphosphate + formate + H+  (cytoplasm)
   Genes: FOL2 [YGR267C]
   KEGG R00424; MetaNetX MNXR100453

11. alkaline phosphatase (dihydroneopterin), EC 3.1.3.1, 3.1.3.54, 3.1.7.6
   7,8-dihydroneopterin 3'-triphosphate + 3 H2O => 7,8-dihydroneopterin + 2 H+ + 3 phosphate  (cytoplasm)
   Genes: PHO8 [YDR481C]
   KEGG R04620; MetaNetX MNXR139295
   Note: MetaNetX ID curated (PR #220)

12. dihydroneopterin triphosphate pyrophosphatase
   7,8-dihydroneopterin 3'-triphosphate + H2O => 7,8-dihydroneopterin 3'-phosphate + diphosphate + H+  (cytoplasm)
   KEGG R04638; MetaNetX MNXR97680

13. dihydroneopterin monophosphate dephosphorylase, EC 3.6.-.-
   7,8-dihydroneopterin 3'-phosphate + H2O => 7,8-dihydroneopterin + phosphate  (cytoplasm)
   Genes: GET3 [YDL100C]
   KEGG R04621; MetaNetX MNXR126238
   Note: MetaNetX ID curated (PR #220)